Squalene and cholesterol synthesis in Escherichia coli 1 2264
Subsystem of AGORA2 Escherichia coli 1 2264, a genome-scale metabolic model of Escherichia coli 1 2264, version 2.01. It holds 4 reactions and 7 genes.

1. Diphosphomevalonate Decarboxylase, Cytosol (DPMVDc)
   (R)-5-Diphosphomevalonate + ATP → ADP + CO2 + Isopentenyl diphosphate + phosphate  (cytosol)
   Genes: WP_000137662.1

2. Isopentenyl-Diphosphate D-Isomerase (IPDDI), EC 5.3.3.2
   Isopentenyl diphosphate ⇌ Dimethylallyl diphosphate  (cytosol)
   Genes: WP_001192814.1 or EC12264_RS04350

3. (2E,6E)-farnesyl-diphosphate diphosphate-lyase(alpha-farnesene-forming) (FDPDPL)
   Farnesyl diphosphate ⇌ alpha-Farnesene + Diphosphate  (cytosol)
   Genes: WP_000918470.1 or EC12264_RS18560

4. Mevalonate Kinase (ATP) Cytosol (MEVK1c)
   ATP + (R)-mevalonate → (R)-5-phosphonatomevalonate(3-) + ADP + H+  (cytosol)
   Genes: WP_001219320.1 or EC12264_RS18220

Genes: WP_000137662.1, WP_000918470.1, EC12264_RS18560, WP_001192814.1, EC12264_RS04350, WP_001219320.1, EC12264_RS18220